One subsystem of Phenylobacterium-zucineum (paromita98/RECONSTRUCTION-OF-GENOME-SCALE-METABOLIC-MODEL), a genome-scale metabolic model of Phenylobacterium zucineum: 3 reactions.

1. ATP:nicotinamide-nucleotide adenylyltransferase, EC 2.7.7.18
   ATP + Nicotinamide ribonucleotide <-> NAD + PPi  (cytosol)
   KEGG R00137; MetaNetX MNXR95841

2. ATP:beta-D-ribosylnicotinate 5-phosphotransferase, EC 2.7.1.173
   ATP + Nicotinate D-ribonucleoside -> H+ + ADP + Nicotinate ribonucleotide  (cytosol)
   KEGG R03347; MetaNetX MNXR101960

3. ATP:nicotinamide-nucleotide adenylyltransferase, EC 2.7.7.18
   ATP + Nicotinate ribonucleotide <-> PPi + Deamido-NAD  (cytosol)
   KEGG R03005; MetaNetX MNXR101978

Subsystem: NAD salvage pathway IV (from nicotinamide riboside)